One subsystem of F_prausnitzii_A2165 (cumbof/muODE), a genome-scale metabolic model of an organism or community that the file does not name: 5 reactions and 3 genes.

- NAD + Glycerate <-> H+ + NADH + Hydroxypyruvate in the cytosol. D-Glycerate:NAD+ 2-oxidoreductase (EC 1.1.1.81), encoded by CP022479_1_2261 or CP022479_1_694. KEGG R01388; MetaNetX MNXR100325.
- ATP + Glycerate -> H+ + ADP + 2-Phospho-D-glycerate in the cytosol. ATP:(R)-glycerate 2-phosphotransferase (EC 2.7.1.165), encoded by CP022479_1_2261. KEGG R08572; MetaNetX MNXR100329.
- 2-Phospho-D-glycerate <-> 3-Phosphoglycerate in the cytosol. 2-Phospho-D-glycerate 2,3-phosphomutase (EC 5.4.2.12), encoded by CP022479_1_2532. KEGG R01518; MetaNetX MNXR102547.
- H2O + Glycine + 5-10-Methylenetetrahydrofolate <-> L-Serine + Tetrahydrofolate in the cytosol. 5,10-Methylenetetrahydrofolate:glycine hydroxymethyltransferase (EC 2.1.2.1), no gene assigned. KEGG R00945; MetaNetX MNXR100142.
- L-Serine + H4MPT -> H2O + Glycine + 5,10-Methylenetetrahydromethanopterin in the cytosol. 5,10-methylenetetrahydromethanopterin:glycine hydroxymethyltransferase (EC 2.1.2.1), no gene assigned. Closed in the default model.

Genes: CP022479_1_2261, CP022479_1_694, CP022479_1_2532

Subsystem: photorespiration II